O-Antigen nucleotide sugar biosynthesis - Moraxella sp. K02
KEGG pathway mork00541
Organism: Moraxella sp. K02 (Prokaryotes > Bacteria > other Gammaproteobacteria > Moraxella)
Projected from a reference pathway through KEGG orthologs, so not all of it need apply to this organism.
Only part of this genome's gene assignments is listed here.
Class: Metabolism > Glycan biosynthesis and metabolism

CMP-KDO biosynthesis, ribulose-5P => CMP-KDO (module M00063, complete in this genome)
Step 1: D-Ribulose 5-phosphate <=> D-Arabinose 5-phosphate. Reaction R01530.
Step 2: D-Arabinose 5-phosphate => 3-Deoxy-D-manno-octulosonate 8-phosphate. 3-Deoxy-D-manno-octulosonate 8-phosphate + Orthophosphate <=> Phosphoenolpyruvate + D-Arabinose 5-phosphate + H2O (R03254, EC 2.5.1.55). Catalysed by 2-dehydro-3-deoxyphosphooctonate aldolase (KDO 8-P synthase): kdsA (MOXK02_03820).
Step 3: 3-Deoxy-D-manno-octulosonate 8-phosphate => 3-Deoxy-D-manno-octulosonate. Reaction R03350.
Step 4: 3-Deoxy-D-manno-octulosonate => CMP-3-deoxy-D-manno-octulosonate. CTP + 3-Deoxy-D-manno-octulosonate <=> Diphosphate + CMP-3-deoxy-D-manno-octulosonate (R03351, EC 2.7.7.38). Catalysed by 3-deoxy-manno-octulosonate cytidylyltransferase (CMP-KDO synthetase): kdsB (MOXK02_10770).

Further reactions
* UDP-N-acetyl-alpha-D-glucosamine => UDP-2-acetamido-2,6-dideoxy-beta-L-arabino-hexos-4-ulose. UDP-N-acetyl-alpha-D-glucosamine <=> UDP-2-acetamido-2,6-dideoxy-beta-L-arabino-hexos-4-ulose + H2O (R09697, EC 4.2.1.115). Catalysed by UDP-N-acetylglucosamine 4,6-dehydratase: pseB (MOXK02_14850).
* D-Glucose 1-phosphate <=> UDP-glucose. UTP + D-Glucose 1-phosphate <=> Diphosphate + UDP-glucose (R00289, EC 2.7.7.9). Catalysed by UTP--glucose-1-phosphate uridylyltransferase: galU (MOXK02_19850).
* N-Acetyl-alpha-D-glucosamine 1-phosphate => UDP-N-acetyl-alpha-D-glucosamine. UTP + N-Acetyl-alpha-D-glucosamine 1-phosphate <=> Diphosphate + UDP-N-acetyl-alpha-D-glucosamine (R00416, EC 2.7.7.23). Catalysed by bifunctional UDP-N-acetylglucosamine pyrophosphorylase / glucosamine-1-phosphate N-acetyltransferase: glmU (MOXK02_20490).

Modules complete in this genome
* CMP-KDO biosynthesis, ribulose-5P => CMP-KDO (M00063)
